Isolated in Homo sapiens
Subsystem of blankName (saracardoso/Metabolic_Models), a genome-scale metabolic model of Homo sapiens. It holds 21 reactions and 474 genes.

1. MAR08643, EC 3.1.1.1, 3.1.1.84, 3.1.1.56
   cocaine + H2O → benzoate + ecgonine-methyl ester + H+  (cytosol)
   Genes: CES5A or CES3 or CES2 or CES1 Closed in the default model.

2. MAR08645, EC 3.1.1.84
   cocaine + H2O → benzoate + ecgonine-methyl ester + H+  (endoplasmic reticulum)
   Genes: CES2

3. MAR09465, EC 3.2.1.10
   H2O + isomaltose → 2 glucose  (extracellular)
   Genes: SI
   Evidence: PMID 17194452 Closed in the default model.

4. MAR09474, EC 2.1.1.6
   hippurate + SAM → H+ + O-methylhippurate + SAH  (cytosol)
   Genes: COMT or LRRC51 or TOMT
   Evidence: PMID 4436409 Closed in the default model.

5. MAR09483, EC 3.4.21.59
   2 H2O + kinetensin → kinetensin 1-3 + kinetensin 4-8 + leucine  (extracellular)
   Genes: TPSD1 or TPSAB1 or TPSB2
   Evidence: PMID 1800960 Closed in the default model.

6. MAR09801, EC 2.7.1.81
   GTP + L-hydroxylysine ⇌ GDP + 5-Phosphonooxy-L-lysine  (cytosol)
   Genes: HYKK

7. MAR09807, EC 4.2.3.134
   H2O + 5-Phosphonooxy-L-lysine → 2-aminoadipate 6-semialdehyde + H+ + NH3 + Pi  (cytosol)
   Genes: PHYKPL

8. MAR09556, EC 3.2.1.23
   H2O + lactose-6-phosphate → lactose + Pi  (extracellular)
   Genes: LCT and GLB1L and GLB1 and TMPPE
   Evidence: PMID 3109378 Closed in the default model.

9. MAR09561
   H2O + retinyl palmitate → H+ + palmitate + retinol  (extracellular)
   Genes: CLPS
   Evidence: PMID 10769148, 8017323

10. MAR09571, EC 2.3.2.2
   gamma-glutamyl-beta-cyanoalanine + H2O → glutamate + H+ + L-3-cyanoalanine  (extracellular)
   Genes: GGT5 or GGT1 or GGTLC2 or GGT7 or GGT2P or GGT6 or GGTLC3
   Evidence: PMID 1968061 Closed in the default model.

11. MAR09572, EC 2.3.2.2
   glutamate + 2 H+ + L-3-cyanoalanine → CO2 + gamma-glutamyl-3-aminopropiononitrile + H2O  (extracellular)
   Genes: GGT5 or GGT1 or GGTLC2 or GGT7 or GGT2P or GGT6 or GGTLC3
   Evidence: PMID 1968061 Closed in the default model.

12. Formation of Alanylalanine, EC 6.3.2.4
   ATP + 2 D-alanine → ADP + H+ + Pi + D-alanyl-D-alanine  (cytosol) Closed in the default model.

13. Hydrolysis of Alanylalanine
   H2O + D-alanyl-D-alanine → 2 alanine  (cytosol)
   Genes: CNDP2 or CNDP1
   Evidence: PMID 6993048, 4652039, 4919261, 20178671, 12473676 Closed in the default model.

14. MAR09488, EC 2.7.11.19
   2 [phosphorylase B] + 4 ATP → [phosphorylase A] + 4 ADP  (cytosol)
   Genes: (PHKA1 and PHKB and PHKG1) or PHKA2 or CALM2 or PHKG2 or CALM3 or CALM1 Closed in the default model.

15. MAR09489, EC 3.1.3.17
   [phosphorylase A] + 4 H2O → 2 [phosphorylase B] + 4 H+ + 4 Pi  (cytosol) Closed in the default model.

16. MAR09493, EC 2.7.11.18
   MAM00190c + ATP → [myosin light chain]-phosphate + ADP  (cytosol)
   Genes: MYLK or MYLK2 or OBSL1 or MYLK3 or MYLK4 Closed in the default model.

17. MAR09494, EC 3.1.3.53
   [myosin light chain]-phosphate + H2O → MAM00190c + H+ + Pi  (cytosol) Closed in the default model.

18. MAR09516, EC 3.1.3.43
   [pyruvate dehydrogenase (acetyl transferring)]-phosphate + H2O → [pyruvate dehydrogenase (acetyl transferring)] + Pi  (cytosol)
   Genes: PDP1 or PDP2

19. MAR09517, EC 2.7.11.2
   [pyruvate dehydrogenase (acetyl transferring)] + ATP → [pyruvate dehydrogenase (acetyl transferring)]-phosphate + ADP + H+  (cytosol)
   Genes: PDK4 or PDK2 or PDK3 or PDK1

20. MAR09577, EC 2.7.11.1, 2.7.11.8, 2.7.11.9, 2.7.11.10, 2.7.11.11, 2.7.11.12, 2.7.11.13, 2.7.11.17, 2.7.11.21, 2.7.11.22, 2.7.11.24, 2.7.11.25, 2.7.11.30, 2.7.12.1, 2.7.12.2
   [protein] + ATP → ADP + phosphoprotein  (cytosol)
   Genes: (TGFBR1 and TGFBR2) or (IKBKB and CHUK) or (TRPM7 and TRPM6) or (CSNK2A2 and CSNK2A1) or (CDK8 and CDK19) or (RAF1 and BRAF) or CAMKK1 or PRKAR2B or MAP3K14 or MAP3K9 or CDKL3 or MARK4 or CDKL5 or CAMK1G or CDK11A or DYRK4 or MAP4K3 or MAP4K5 or CLK1 or PRKCH or VRK2 or MAP2K3 or DAPK2 or TRIO or MAPK9 or EIF2AK2 or CDK14 or CAMK2B or RIOK2 or CDK17 or WNK1 or HIPK2 or PKN2 or MAP2K4 or SLK or PRKCQ or CDK13 or PRKCZ or ROCK1 or MAST4 or MAPK6 or TESK2 or CSNK2A2 or CAMK2A or MAP4K4 or RPS6KA2 or MYO3B or PRKACA or RPS6KA6 or SPEG or MARK2 or STK10 or MAP3K13 or NUAK1 or MARK3 or MAP2K7 or PAK3 or ARAF or MKNK1 or MOK or STK17B or ULK2 or MAP3K4 or MAST2 or EIF2AK1 or NLK or AURKA or MAPKAPK5 or IRAK3 or MAP3K20 or MAP3K1 or MYO3A or SRPK1 or CDC7 or MAST3 or MKNK2 or MAPK1 or CDKL1 or VRK1 or RPS6KA5 or SGK2 or STK4 or CSNK2A1 or PAK5 or RIOK3 or PIM2 or CDK16 or STK24 or MAPK3 or SGK3 or RIPK2 or STK3 or MAP4K1 or DMPK or VRK3 or AURKC or DYRK1B or AKT2 or PRKD2 or MAST1 or CDK6 or PRKAG2 or LIMK1 or TESK1 or MAPK8 or BMPR1A or MAP3K8 or RPS6KB1 or PRKAR1A or MAP2K6 or MAPK10 or HIPK3 or CAMKK2 or MAK or MAPK14 or STK38 or CILK1 or PRP4K or TTK or CERT1 or CLK4 or CSNK1A1 or PRKAR2A or NEK11 or MAPKAPK3 or ACVR2B or NEK4 or ACVR1 or STK16 or PASK or STK25 or PRKD3 or AAK1 or MARK1 or AKT3 or CDK18 or NEK2 or RPS6KA1 or STK11 or SGK1 or NEK6 or NEK9 or MASTL or ACVR2A or CIT or PKN1 or CDK2 or ACVR1C or RIOK1 or GTF2F1 or STK35 or WNK4 or PRKCG or MAP2K2 or DYRK2 or PKMYT1 or EIF2AK4 or RIPK3 or PRKCSH or STK33 or PAK4 or MAP3K10 or PNCK or LATS1 or PRKAB2 or PRKAA1 or DSTYK or DCLK1 or CSNK1G2 or CDK7 or IRAK2 or CAMK1 or ROCK2 or ERN2 or STK26 or TAOK3 or SRPK2 or MAP3K7 or AMHR2 or CDK4 or ACVR1B or NEK3 or RPS6KC1 or CDK9 or PIM1 or RIPK1 or NEK1 or MAP2K5 or PAK6 or CDK15 or PRKG2 or BMPR1B or BMP2K or CDKL2 or ACVRL1 or MAP3K12 or TSSK4 or ULK3 or PDPK1 or MINK1 or CSNK1D or MAPK4 or HUNK or AKT1 or PLK4 or MAP3K6 or PRKACB or DYRK3 or MAP3K21 or CDC42BPA or CAMK2D or PLK2 or MYLK4 or TLK2 or CASK or TAF1 or PSKH2 or CAMK2G or PAK1 or ATM or CHEK1 or TAOK2 or LATS2 or CSNK1G3 or NEK7 or UHMK1 or CAMK4 or STK32B or PRKCA or LRRK1 or TNIK or TTN or CDK20 or MAPK13 or BUB1B or SMG1 or DYRK1A or PINK1 or PSKH1 or KALRN or PKN3 or BRSK1 or TAOK1 or SIK3 or NEK8 or RPS6KA4 or PRKAA2 or TSSK3 or MAPKAPK2 or HIPK1 or STK36 or NUAK2 or PRKCI or SNRK or PRKCD or STK17A or CDK5 or FASTK or PRKACG or WNK2 or MELK or STK32C or ILK or WEE1 or MAPK7 or PRKCB or PLK1 or CDK12 or DAPK3 or ULK4 or MAP4K2 or PBK or MLKL or MAP2K1 or CSNK1G1 or STK32A or BUB1 or MAP3K2 or SIK2 or CDK1 or DCLK2 or PRKCE or CDC42BPG or EIF2AK3 or TP53RK or MOS or OXSR1 or MAP3K11 or PLK3 or BRSK2 or ATR or RPS6KB2 or CLK2 or ULK1 or RPS6KA3 or TSSK6 or ERN1 or GAK or AURKB or CLK3 or CSNK1A1L or PAK2 or MAP3K15 or MAPK15 or LMTK1 or LIMK2 or CAMK1D or RIPK4 or TBK1 or CHEK2 or PRKX or IRAK1 or PRKD1 or SRPK3 or CDK10 or MAPK11 or PRKG1 or BCR or MAPK12 or PRKAR1B or SBK1 or LRRK2 or STK31 or PIK3R4 or WNK3 or DAPK1 or NEK5 or MAP3K5 or IRAK4 or PIM3 or TLK1 or STK39 or CDC42BPB or MAP3K3 or BMPR2 or WHR1 or CSNK2B or CDKL4 or TSSK2 or STK38L or TSSK1B or CSNK1E or WEE2 or CDK11B or CDK3 or PRKDC or IKBKE Closed in the default model.

21. MAR09578, EC 3.1.3.16
   H2O + phosphoprotein → [protein] + H+ + Pi  (cytosol)
   Genes: (PPP3CA and PPP3R1) or (PPP2R1A and PPP2CA) or (PPP2CB and PPP2R1A and PPP2R2A) or PPP5C or PHLPP2 or CTDP1 or PPP2R3A or PPP2R2C or DUSP13B or DUSP12 or PHLPP1 or SSH1 or PPEF1 or PPM1F or CDKN3 or PPM1A or PPP3CB or DUSP3 or PTPMT1 or DUSP16 or EPM2A or DUSP22 or PPM1G or PPP6C or PPP1R3C or DUSP1 or DUSP4 or PPP3CC or RPAP2 or STYXL1 or DUSP9 or PPP1R1B or ILKAP or DUSP26 or PPP1R1A or PPP2R1B or PPM1B or DUSP5 or DUSP6 or SSH2 or DUSP10 or DUSP11 or CTDSP1 or CTDSPL or DUSP15 or PPP4C or PPP1R3A or PPEF2 or PPP2R2B or DUSP2 or DUSP23 or SSU72 or DUSP19 or PPM1K or DUSP7 or PPM1M or UBLCP1 or DUSP18 or PPP2R3B or PPM1D or PPP1CA or SSH3 or PPM1E or CTDSP2 or PPP1R2 or DUSP8 or PPP1CC or PPP3R2 or DUSP28 or DUSP29 or DUSP21 or STYXL2 or PPP1CB or PGAM5 or DUSP14 Closed in the default model.